Pathway: Lipoic acid metabolism - Alcanivorax sp. NBRC 101098
KEGG pathway aln00785
Organism: Alcanivorax sp. NBRC 101098 (Prokaryotes > Bacteria > other Gammaproteobacteria > Alcanivorax)
Derived from the reference map by orthology, which does not show that the pathway is active here.
Class: Metabolism > Metabolism of cofactors and vitamins

Pyruvate oxidation, pyruvate => acetyl-CoA (module M00307, complete in this genome)
1) Pyruvate + Thiamin diphosphate => 2-(alpha-Hydroxyethyl)thiamine diphosphate. Pyruvate + Thiamin diphosphate <=> 2-(alpha-Hydroxyethyl)thiamine diphosphate + CO2 (R00014, EC 1.2.4.1). Catalysed by pyruvate dehydrogenase E1 component: AS19_06390.
2) 2-(alpha-Hydroxyethyl)thiamine diphosphate + Enzyme N6-(lipoyl)lysine <=> [Dihydrolipoyllysine-residue acetyltransferase] S-acetyldihydrolipoyllysine + Thiamin diphosphate (R03270, EC 1.2.4.1). Catalysed by pyruvate dehydrogenase E1 component: AS19_06390.
3) [Dihydrolipoyllysine-residue acetyltransferase] S-acetyldihydrolipoyllysine => Acetyl-CoA + Enzyme N6-(dihydrolipoyl)lysine. Acetyl-CoA + Enzyme N6-(dihydrolipoyl)lysine <=> CoA + [Dihydrolipoyllysine-residue acetyltransferase] S-acetyldihydrolipoyllysine (R02569, EC 2.3.1.12). Catalysed by pyruvate dehydrogenase E2 component (dihydrolipoyllysine-residue acetyltransferase): AS19_06400.
* Alternative to steps 1-3: Pyruvate => Acetyl-CoA. Pyruvate + CoA + NAD+ <=> Acetyl-CoA + CO2 + NADH + H+ (R00209, EC 1.2.1.104). Catalysed by pyruvate dehydrogenase E1 component: AS19_06390; dihydrolipoyl dehydrogenase: AS19_15450; pyruvate dehydrogenase E2 component (dihydrolipoyllysine-residue acetyltransferase): AS19_06400.
4) Enzyme N6-(dihydrolipoyl)lysine <=> Enzyme N6-(lipoyl)lysine. Enzyme N6-(dihydrolipoyl)lysine + NAD+ <=> Enzyme N6-(lipoyl)lysine + NADH + H+ (R07618, EC 1.8.1.4). Catalysed by dihydrolipoyl dehydrogenase: AS19_15450.

Lipoic acid biosynthesis, plants and bacteria, octanoyl-ACP => dihydrolipoyl-E2/H (module M00881, complete in this genome)
1) Octanoyl-[acp] => [Lipoyl-carrier protein E2]-N6-octanoyl-L-lysine. Octanoyl-[acp] + Lipoyl-carrier protein E2 <=> [Lipoyl-carrier protein E2]-N6-octanoyl-L-lysine + Acyl-carrier protein (R12427, EC 2.3.1.181). Catalysed by lipoyl(octanoyl) transferase: AS19_20270.
2) [Lipoyl-carrier protein E2]-N6-octanoyl-L-lysine => Enzyme N6-(dihydrolipoyl)lysine. [Lipoyl-carrier protein E2]-N6-octanoyl-L-lysine + [Fe-S] cluster scaffold protein carrying a [4Fe-4S]2+ cluster + 2 S-Adenosyl-L-methionine + 2 Reduced [2Fe-2S] ferredoxin + 8 H+ <=> Enzyme N6-(dihydrolipoyl)lysine + [Fe-S] cluster scaffold protein + 2 Hydrogen sulfide + 4 Fe2+ + 2 L-Methionine + 2 5'-Deoxyadenosine + 2 Oxidized [2Fe-2S] ferredoxin (R12423, EC 2.8.1.8). Catalysed by lipoyl synthase: AS19_20280.
3) From the substrate of step 1: Octanoyl-[acp] => [Glycine cleavage system H]-N6-octanoyl-L-lysine. Octanoyl-[acp] + Glycine cleavage system H <=> [Glycine cleavage system H]-N6-octanoyl-L-lysine + Acyl-carrier protein (R12428, EC 2.3.1.181). Catalysed by lipoyl(octanoyl) transferase: AS19_20270.
4) [Glycine cleavage system H]-N6-octanoyl-L-lysine => Dihydrolipoylprotein. [Glycine cleavage system H]-N6-octanoyl-L-lysine + [Fe-S] cluster scaffold protein carrying a [4Fe-4S]2+ cluster + 2 S-Adenosyl-L-methionine + 2 Reduced [2Fe-2S] ferredoxin + 8 H+ <=> Dihydrolipoylprotein + [Fe-S] cluster scaffold protein + 2 Hydrogen sulfide + 4 Fe2+ + 2 L-Methionine + 2 5'-Deoxyadenosine + 2 Oxidized [2Fe-2S] ferredoxin (R12424, EC 2.8.1.8). Catalysed by lipoyl synthase: AS19_20280.

Glycine cleavage system (module M00621, complete in this genome)
1) Glycine + Lipoylprotein <=> [Protein]-S8-aminomethyldihydrolipoyllysine + CO2 (R03425, EC 1.4.4.2). Catalysed by glycine cleavage system P protein (glycine dehydrogenase) subunit 1: AS19_26500; glycine cleavage system P protein (glycine dehydrogenase) subunit 2: AS19_26490.
2) [Protein]-S8-aminomethyldihydrolipoyllysine + Tetrahydrofolate <=> Dihydrolipoylprotein + 5,10-Methylenetetrahydrofolate + Ammonia (R04125, EC 2.1.2.10). Catalysed by glycine cleavage system T protein (aminomethyltransferase): AS19_26520.
3) Dihydrolipoylprotein <=> Lipoylprotein. Dihydrolipoylprotein + NAD+ <=> Lipoylprotein + NADH + H+ (R03815, EC 1.8.1.4). Catalysed by dihydrolipoyl dehydrogenase: AS19_15450.
4) From the substrate of step 2: Glycine + Tetrahydrofolate => Ammonia + 5,10-Methylenetetrahydrofolate. Glycine + Tetrahydrofolate + NAD+ <=> 5,10-Methylenetetrahydrofolate + Ammonia + CO2 + NADH + H+ (R01221, EC 1.4.1.27). Catalysed by glycine cleavage system P protein (glycine dehydrogenase) subunit 1: AS19_26500; glycine cleavage system P protein (glycine dehydrogenase) subunit 2: AS19_26490; dihydrolipoyl dehydrogenase: AS19_15450; glycine cleavage system T protein (aminomethyltransferase): AS19_26520; glycine cleavage system H protein: AS19_26510.

Further reactions
* 2-Oxoglutarate + Thiamin diphosphate => 3-Carboxy-1-hydroxypropyl-ThPP. 2-Oxoglutarate + Thiamin diphosphate <=> 3-Carboxy-1-hydroxypropyl-ThPP + CO2 (R00621, EC 1.2.4.2). Catalysed by 2-oxoglutarate dehydrogenase E1 component: AS19_15470.
* 3-Carboxy-1-hydroxypropyl-ThPP + Enzyme N6-(lipoyl)lysine <=> [Dihydrolipoyllysine-residue succinyltransferase] S-succinyldihydrolipoyllysine + Thiamin diphosphate (R03316, EC 1.2.4.2). Catalysed by 2-oxoglutarate dehydrogenase E1 component: AS19_15470.
* [Dihydrolipoyllysine-residue succinyltransferase] S-glutaryldihydrolipoyllysine => Enzyme N6-(dihydrolipoyl)lysine + Glutaryl-CoA. Glutaryl-CoA + Enzyme N6-(dihydrolipoyl)lysine <=> CoA + [Dihydrolipoyllysine-residue succinyltransferase] S-glutaryldihydrolipoyllysine (R02571, EC 2.3.1.61). Catalysed by 2-oxoglutarate dehydrogenase E2 component (dihydrolipoamide succinyltransferase): AS19_15460.
* [Dihydrolipoyllysine-residue succinyltransferase] S-succinyldihydrolipoyllysine => Succinyl-CoA + Enzyme N6-(dihydrolipoyl)lysine. Succinyl-CoA + Enzyme N6-(dihydrolipoyl)lysine <=> CoA + [Dihydrolipoyllysine-residue succinyltransferase] S-succinyldihydrolipoyllysine (R02570, EC 2.3.1.61). Catalysed by 2-oxoglutarate dehydrogenase E2 component (dihydrolipoamide succinyltransferase): AS19_15460.

Modules complete in this genome
* Glycine cleavage system (M00621)
* Pyruvate oxidation, pyruvate => acetyl-CoA (M00307)
* Lipoic acid biosynthesis, plants and bacteria, octanoyl-ACP => dihydrolipoyl-E2/H (M00881)
